L-Ndelta-acetylornithine biosynthesis in Isoalcanivorax pacificus
Subsystem of Alcanivorax-pacificus (paromita98/RECONSTRUCTION-OF-GENOME-SCALE-METABOLIC-MODEL), a genome-scale metabolic model of Isoalcanivorax pacificus. It holds 8 reactions and 4 genes.

- 2-Oxoglutarate + Ornithine ⇌ L-Glutamate + L-Glutamate5-semialdehyde in the cytosol. L-Ornithine:2-oxo-acid aminotransferase (EC 2.6.1.13), no gene assigned.
- ATP + L-Glutamate ⇌ ADP + L-Glutamyl 5-phosphate in the cytosol. ATP:L-glutamate 5-phosphotransferase (EC 2.7.2.11), encoded by NZ_CP004387_1_676189_677277.
- H+ + NADPH + L-Glutamyl 5-phosphate → Phosphate + NADP + L-Glutamate5-semialdehyde in the cytosol. L-glutamate-5-semialdehyde:NADP+ 5-oxidoreductase (phosphorylating) (EC 1.2.1.41), encoded by NZ_CP004387_1_3098178_3099440.
- L-Glutamate5-semialdehyde → H2O + H+ + 1-Pyrroline-5-carboxylate in the cytosol. L-glutamate 5-semialdehyde dehydratase (spontaneous), no gene assigned.
- 2-Oxoglutarate + Ornithine → H2O + H+ + L-Glutamate + 3,4-Dihydro-2H-Pyrrole-2-carboxylate in the cytosol. L-ornithine:2-oxoglutarate aminotransferase (EC 2.6.1.13), no gene assigned.
- NADPH + L-Glutamyl 1-phosphate → Phosphate + NADP + L-Glutamate1-semialdehyde in the cytosol. (S)-4-Amino-5-oxopentanoate:NADP+ 5-oxidoreductase (EC 1.2.1.41), encoded by NZ_CP004387_1_3098178_3099440.
- 2 H+ + NADH + 4-Hydroxy-L-glutamate ⇌ H2O + NAD + L-4-Hydroxyglutamatesemialdehyde in the cytosol. L-erythro-4-Hydroxyglutamate:NAD+ oxidoreductase (EC 1.2.1.88, 1.5.1.12), encoded by NZ_CP004387_1_1605592_1607118 or NZ_CP004387_1_773321_771885.
- L-Proline + Ubiquinone-8 → H+ + 1-Pyrroline-5-carboxylate + Ubiquinol-8 in the cytosol. proline oxidase (EC 1.5.1.2), no gene assigned.